One subsystem of AGORA2 Streptococcus pyogenes Alab49, a genome-scale metabolic model of Streptococcus pyogenes Alab49, version 2.01: 4 reactions and 2 genes.

1. Dimethylallyltranstransferase, EC 2.5.1.1
   Dimethylallyl diphosphate + Isopentenyl diphosphate -> Geranyl diphosphate + Diphosphate  (cytosol)
   Genes: unknown genes and SPYALAB49_RS05915

2. Geranyltranstransferase, EC 2.5.1.10
   Geranyl diphosphate + Isopentenyl diphosphate -> Farnesyl diphosphate + Diphosphate  (cytosol)
   Genes: SPYALAB49_RS05915 and unknown genes

3. Farnesyltranstransferase (Trans, Trans, Cis-Geranylgeranyl Diphosphate-Generating), EC 2.5.1.-
   Farnesyl diphosphate + Isopentenyl diphosphate -> Diphosphate + trans,trans,cis-Geranylgeranyl diphosphate  (cytosol)
   Genes: SPYALAB49_RS08130

4. (R)-Mevalonate:NADP+ Oxidoreductase (Coa Acylating), EC 1.1.1.34
   CoA + (R)-mevalonate + 2 NADP+ <-> 2 H+ + Hydroxymethylglutaryl-CoA + 2 NADPH  (cytosol)

Subsystem: Cholesterol metabolism